One subsystem of AGORA2 Escherichia coli P0305260 8, a genome-scale metabolic model of Escherichia coli P0305260 8, version 2.01: 6 reactions and 4 genes.

reaction | equation | compartment | EC | gene rule | PMID
L-ascorbate 6-phosphate lactonase | L-ascorbate-6-phosphate + H2O → 3-keto-L-gulonate-6-phosphate + H+ | cytosol | 3.1.1.- | ECP03052608_RS01030 | -
galactarate dehydratase | D-Galactarate → 5-Dehydro-4-deoxy-D-glucarate + H2O | cytosol | 4.2.1.42 | ECP03052608_RS06290 | -
5-dehydro-4-deoxyglucarate aldolase | 5-Dehydro-4-deoxy-D-glucarate → 2-Hydroxy-3-oxopropanoate + Pyruvate | cytosol | 4.1.2.20 | ECP03052608_RS06300 | -
2-dehydro-3-deoxyglucarate aldolase (EC 4.1.2.20) | 2-Hydroxy-3-oxopropanoate + Pyruvate ⇌ 2-Dehydro-3-deoxy-D-glucarate | cytosol | 4.1.2.20 | ECP03052608_RS06300 | -
glucarate dehydratase | D-glucarate(2-) → 5-Dehydro-4-deoxy-D-glucarate + H2O | cytosol | 4.2.1.40 | ECP03052608_RS08020 | -
D-glucarate hydro-lyase | D-glucarate(2-) → 2-Dehydro-3-deoxy-D-glucarate + H2O | cytosol | 4.2.1.40 | ECP03052608_RS08020 | -

Subsystem: Ascorbate and aldarate metabolism